miBC2022_Adlercreutzia_murintestinalis_DSM112345-draft (thh32/MiMiC2): poly(glycerol phosphate) wall teichoic acid biosynthesis
Organism: an organism or community that the file does not name
4 reactions and 23 genes.

reaction | equation | compartment | EC | gene rule | PMID
rxn00062_c0: ATP phosphohydrolase (protein-secreting) | H2O + ATP => H+ + ADP + Phosphate | cytosol | 7.6.2.2, 3.6.3.44 | ((NODE_10_length_88145_cov_15.528648_40972_39170 or NODE_10_length_88145_cov_15.528648_38909_37389 or NODE_10_length_88145_cov_15.528648_6199_4745 or NODE_10_length_88145_cov_15.528648_29299_29991 or NODE_12_length_66642_cov_15.469842_37907_37032 or NODE_16_length_57780_cov_17.549400_41435_42181 or NODE_1_length_149582_cov_16.118143_43118_43858 or NODE_23_length_30462_cov_14.900444_26332_25616 or NODE_4_length_115704_cov_15.008121_106927_106004 or NODE_4_length_115704_cov_15.008121_17070_17837 or NODE_4_length_115704_cov_15.008121_15859_16662 or NODE_5_length_114693_cov_14.935855_68572_70155 or NODE_5_length_114693_cov_14.935855_62686_60968 or NODE_7_length_93220_cov_16.225363_75551_74049 or NODE_8_length_92027_cov_14.737673_61992_60541 or NODE_8_length_92027_cov_14.737673_30570_29593) and NODE_14_length_62154_cov_15.317010_8221_9027 and NODE_15_length_57909_cov_14.628095_32020_34887 and NODE_4_length_115704_cov_15.008121_56774_58327 and NODE_4_length_115704_cov_15.008121_59370_60716 and NODE_5_length_114693_cov_14.935855_70425_72203 and NODE_5_length_114693_cov_14.935855_63999_62743) or NODE_19_length_43065_cov_17.716316_17293_17973 | -
rxn10194_c0: Teichoic acid (unsubstituted) export | Prenol-45n teichoic acid + Peptidoglycan polymer (n-1 subunits) <=> H+ + Undecaprenylphosphate + glycerol teichoic acid (n=45), linked, unsubstituted | cytosol | 7.5.2.4, 3.6.3.40 | NODE_19_length_43065_cov_17.716316_17293_17973 | -
rxn10195_c0: Teichoic acid (glucose substituted) export | Peptidoglycan polymer (n-1 subunits) + Prenol-45n teichoic acid-glucose substituted <=> H+ + Undecaprenylphosphate + glycerol teichoic acid (n=45), linked, glucose substituted | cytosol | 7.5.2.4, 3.6.3.40 | NODE_19_length_43065_cov_17.716316_17293_17973 | -
rxn10196_c0: Teichoic acid (D-alanine substituted) export | Peptidoglycan polymer (n-1 subunits) + Prenol-45n teichoic acid-alanine substituted <=> H+ + Undecaprenylphosphate + glycerol teichoic acid (n=45), linked, D-ala substituted | cytosol | 7.5.2.4, 3.6.3.40 | NODE_19_length_43065_cov_17.716316_17293_17973 | -

Genes: NODE_10_length_88145_cov_15.528648_40972_39170, NODE_10_length_88145_cov_15.528648_38909_37389, NODE_10_length_88145_cov_15.528648_6199_4745, NODE_10_length_88145_cov_15.528648_29299_29991, NODE_12_length_66642_cov_15.469842_37907_37032, NODE_16_length_57780_cov_17.549400_41435_42181, NODE_1_length_149582_cov_16.118143_43118_43858, NODE_23_length_30462_cov_14.900444_26332_25616, NODE_4_length_115704_cov_15.008121_106927_106004, NODE_4_length_115704_cov_15.008121_17070_17837, NODE_4_length_115704_cov_15.008121_15859_16662, NODE_5_length_114693_cov_14.935855_68572_70155, NODE_5_length_114693_cov_14.935855_62686_60968, NODE_7_length_93220_cov_16.225363_75551_74049, NODE_8_length_92027_cov_14.737673_61992_60541, NODE_8_length_92027_cov_14.737673_30570_29593, NODE_14_length_62154_cov_15.317010_8221_9027, NODE_15_length_57909_cov_14.628095_32020_34887, NODE_4_length_115704_cov_15.008121_56774_58327, NODE_4_length_115704_cov_15.008121_59370_60716, NODE_5_length_114693_cov_14.935855_70425_72203, NODE_5_length_114693_cov_14.935855_63999_62743, NODE_19_length_43065_cov_17.716316_17293_17973